cis-genanyl-CoA degradation in an organism or community that the file does not name
Subsystem of SRR22360846_bin.1 (ParkinsonLab/Chicken_microbiome), a genome-scale metabolic model of an organism or community that the file does not name. It holds 3 reactions.

- ATP + CoA + Acetate -> PPi + H+ + AMP + Acetyl-CoA in the cytosol. Acetate:CoA ligase (AMP-forming) (EC 6.2.1.1), no gene assigned. KEGG R00235; MetaNetX MNXR95413.
- ATP + Acetate -> PPi + Acetyl adenylate in the cytosol. ATP:acetate adenylyltransferase (EC 6.2.1.1), no gene assigned. KEGG R00316; MetaNetX MNXR105307.
- CoA + Acetyl adenylate -> H+ + AMP + Acetyl-CoA in the cytosol. acetyl adenylate:CoA acetyltransferase (EC 6.2.1.1), no gene assigned. KEGG R00236; MetaNetX MNXR105304.